Path2Models BMID000000141937: Isoquinoline alkaloid biosynthesis
Organism: Campylobacter curvus (strain 525.92)
2 reactions and 1 gene.
The model assigns no subsystems; reactions are grouped by the KEGG pathway of their KEGG reaction, so a group may be only a fragment of its pathway. Arrows are two-way because the pipeline did not curate directions.

reaction | equation | compartment | EC | gene rule | PMID
MNXR32524_i: L-tyrosine:2-oxoglutarate aminotransferase | 2-oxoglutarate + L-tyrosine zwitterion <-> 3-(4-hydroxyphenyl)pyruvate + L-glutamate | intracellular | 2.6.1.1, 2.6.1.5, 2.6.1.57, 2.6.1.9 | CCV52592_1667 | -
MNXR14134_i: L-Tyrosine:oxygen oxidoreductase (deaminating) | H(+) + H2O + dioxygen + L-tyrosine zwitterion <-> H(+) + NH4(+) + 3-(4-hydroxyphenyl)pyruvate + hydrogen peroxide | intracellular | 1.4.3.2 | CCV52592_1667 | -